Core_model_1_0_0_alpha (Subasree514/Flux_Simulations): genome-scale metabolic model of an organism or community that the file does not name
File beta_day_RS_DM_new.xml in the GitHub repository Subasree514/Flux_Simulations.

The model has 1207 reactions, 1142 metabolites and 0 genes. Metabolites by compartment: cytoplasm 375, plastid 333, mitochondrion 150, peroxisome 93, vacuole 64, extracellular 52, nucleus 23, endoplasmic reticulum 21, cell 12, Golgi apparatus 9, mitochondrion innermembrane interacting with inter membrane space 4, mitochondrion innermembrane interacting with cristal space 4, mitochondrial intermembrane space 1, thylakoid 1.

Subsystems (reactions, genes):
- Reactions with no subsystem: 341, 0
- fattyacidbiosynthesis: 60, 0
- Fatty Acid Biosynthesis: 60, 0
- Antioxidant: 49, 0
- ROS: 46, 0
- Others: 33, 0
- TCA cycle II (plants): 27, 0
- Exchange and demand reactions: 27, 0
- Gluconeogenesis: 23, 0
- Glutathione metabolism: 22, 0
- glycolysis I (from glucose 6-phosphate): 20, 0
- tRNA charging: 20, 0
- tRNAchargingpathway: 19, 0
- Calvin-Benson-Bassham cycle: 18, 0
- glycolysis IV: 18, 0
- formaldehyde assimilation III (dihydroxyacetone cycle): 16, 0
- Phenylpropanoid Derivative Biosynthesis: 15, 0
- Protein oxidation: 15, 0
- Rubisco shunt: 14, 0
- glyoxylate cycle: 14, 0
- folate transformations I: 13, 0
- biosynthesisofphenolics: 13, 0
- Aminoacid metabolism: 13, 0
- Lipid peroxidation: 13, 0
- RS interactome: 12, 0
- RCS: 12, 0
- L-histidine biosynthesis: 11, 0
- DNA damage: 11, 0
- ascorbate glutathione cycle: 10, 0
- sucrose degradation III (sucrose invertase): 10, 0
- histidinebiosynthesis: 10, 0
- superpathway of glyoxylate cycle and fatty acid degradation: 10, 0
- aerobic respiration I (cytochrome c): 9, 0
- L-ascorbate biosynthesis I (plants, L-galactose pathway): 9, 0
- RSS: 9, 0
- L-valine degradation I: 8, 0
- purine nucleobases degradation II (anaerobic): 8, 0
- L-aspartate Degradation: 8, 0
- L-lysine biosynthesis VI: 8, 0
- guanosinenucleotidesless thanigreater thandenovoless than/igreater thanbiosynthesis: 8, 0
- L-isoleucine degradation I: 7, 0
- L-leucine degradation I: 7, 0
- L-leucine biosynthesis: 7, 0
- chorismatebiosynthesis: 7, 0
- Chorismate Biosynthesis: 7, 0
- L-arginine biosynthesis II (acetyl cycle): 7, 0
- adenosinenucleotidesless thanigreater thandenovoless than/igreater thanbiosynthesis: 7, 0
- maintenance: 7, 0
- guanosine ribonucleotides de novo biosynthesis: 7, 0
- Starch Degradation: 7, 0
- aerobic respiration III (alternative oxidase pathway): 7, 0
- chlorophyll cycle: 7, 0
- Sulfur metabolism: 7, 0
- pentose phosphate pathway (non-oxidative branch) I: 6, 0
- lysine degradation II: 6, 0
- pentosephosphatepathway(oxidativebranch): 6, 0
- pentose phosphate pathway (oxidative branch) I: 6, 0
- L-isoleucine biosynthesis I (from threonine): 6, 0
- glyoxylatecycle, TCAcyclevariationIII(eukaryotic), TCAcyclevariationIV: 6, 0
- tryptophanbiosynthesis: 6, 0
- L-tryptophan Biosynthesis: 6, 0
- L-arginine degradation VI (arginase 2 pathway): 6, 0
- L-citrulline Biosynthesis: 6, 0
- Phosphatidylglycerolbiosynthesis: 6, 0
- Phosphatidylglycerol Biosynthesis: 6, 0
- lysinebiosynthesisVI: 6, 0
- starch biosynthesis: 6, 0
- Sucrose Biosynthesis: 6, 0
- L-proline biosynthesis I (from L-glutamate): 6, 0
- C4 photosynthetic carbon assimilation cycle, NADP-ME type: 6, 0
- L-proline biosynthesis II (from arginine): 6, 0
- chlorophyllcycle: 6, 0
- ROS:Sugar: 6, 0
- N2 metabolism: 6, 0
- Plant sterol metabolism: 6, 0
- ascorbateglutathionecycle: 5, 0
- leucinebiosynthesis: 5, 0
- GDP-α-D-glucose biosynthesis: 5, 0
- L-tyrosine degradation I: 5, 0
- ethanol degradation IV: 5, 0
- ethanol degradation II: 5, 0
- L-valine Biosynthesis: 5, 0
- L-isoleucine biosynthesis IV: 5, 0
- L-arginine biosynthesis III (via N-acetyl-L-citrulline): 5, 0
- adenosine ribonucleotides de novo biosynthesis: 5, 0
- inosine-5'-phosphate biosynthesis II: 5, 0
- 5-aminoimidazole ribonucleotide biosynthesis II: 5, 0
- urea cycle: 5, 0
- UMP biosynthesis I: 5, 0
- nitrate reduction II (assimilatory): 5, 0
- methylerythritol phosphate pathway II: 5, 0
- ammonia assimilation cycle II: 5, 0
- L-proline biosynthesis III (from L-ornithine): 5, 0
- RNS: 5, 0
- pentosephosphatepathway(non-oxidativebranch), Rubiscoshunt, pentosephosphatepathway(partial), formaldehydeassimilationIII(dihydroxyacetonecycle), Calvin-Benson-Basshamcycle: 4, 0
- pentose phosphate pathway (partial): 4, 0
- aerobicrespiration--electrondonorII: 4, 0
- photosynthesis light reactions: 4, 0
- purine nucleobases degradation I (anaerobic): 4, 0
- Rubiscoshunt, glycolysisI, gluconeogenesis, glycolysisIV(plantcytosol): 4, 0
- colanic acid building blocks biosynthesis: 4, 0
- GDP-mannose biosynthesis: 4, 0
- phosphatidylethanolamine biosynthesis II: 4, 0
- phosphatidylcholine biosynthesis II: 4, 0
- valinedegradationI: 4, 0
- &beta: 4, 0
- -alaninebiosynthesisII: 4, 0
- β-alanine biosynthesis II: 4, 0
- cysteinebiosynthesisI: 4, 0
- L-cysteine biosynthesis I: 4, 0
- inosine-5'-phosphatebiosynthesisII, inosine-5'-phosphatebiosynthesisI: 4, 0
- inosine-5'-phosphate biosynthesis I: 4, 0
- 5-aminoimidazoleribonucleotidebiosynthesisII: 4, 0
- L-alanine degradation II (to D-lactate): 4, 0
- L-arginine degradation I (arginase pathway): 4, 0
- L-arginine biosynthesis I (via L-ornithine): 4, 0
- aspartatedegradationII, glutamatedegradationII, TCAcyclevariationIV: 4, 0
- L-glutamate degradation II: 4, 0
- L-homoserine biosynthesis: 4, 0
- uridine-5'-phosphatebiosynthesis: 4, 0
- CMP phosphorylation: 4, 0
- pyrimidine deoxyribonucleotides de novo biosynthesis I: 4, 0
- L-tyrosine biosynthesis II: 4, 0
- choline biosynthesis I: 4, 0
- glycolysisI, gluconeogenesis, glycolysisIV(plantcytosol), formaldehydeassimilationIII(dihydroxyacetonecycle), Calvin-Benson-Basshamcycle: 4, 0
- nitrate reduction VI (assimilatory): 4, 0
- folate polyglutamylation: 4, 0
- L-glutamate degradation XI: 4, 0
- glucose and glucose-1-phosphate degradation: 4, 0
- glycogen degradation I: 4, 0
- photorespiration: 4, 0
- L-serine Biosynthesis: 4, 0
- aspartatedegradationII, gluconeogenesis, superpathwayofglyoxylatecycle, glyoxylatecycle, TCAcyclevariationIII(eukaryotic), TCAcyclevariationIV: 4, 0
- NAD(P)/NADPH interconversion: 4, 0
- xanthophyllcycle, antheraxanthinandviolaxanthinbiosynthesis: 4, 0
- violaxanthin, antheraxanthin and zeaxanthin interconversion: 4, 0
- Transport: 4, 0
- photosynthesislightreactions: 3, 0
- Calvin-Benson-Basshamcycle: 3, 0
- assimilatory sulfate reduction II: 3, 0
- isoleucinedegradationI: 3, 0
- leucinedegradationI: 3, 0
- lysinedegradationII: 3, 0
- L-lysine degradation XI: 3, 0
- fattyacidbiosynthesisinitiationI: 3, 0
- fatty acid biosynthesis initiation (type II): 3, 0
- UDP-D-glucuronatebiosynthesis(fromless thanigreater thanmyoless than/igreater than-inositol): 3, 0
- UDP-α-D-glucuronate biosynthesis (from myo-inositol): 3, 0
- valinebiosynthesis: 3, 0
- isoleucinebiosynthesisI(fromthreonine), isoleucinebiosynthesisIV: 3, 0
- argininebiosynthesisIII, ornithinebiosynthesis, argininebiosynthesisII(acetylcycle): 3, 0
- L-ornithine biosynthesis I: 3, 0
- alaninedegradationII(toD-lactate), alaninebiosynthesisII: 3, 0
- L-alanine biosynthesis II: 3, 0
- L-phenylalanine biosynthesis II: 3, 0
- removalofsuperoxideradicals: 3, 0
- reactive oxygen species degradation: 3, 0
- L-tyrosine biosynthesis I: 3, 0
- pyrimidineribonucleotidesinterconversion: 3, 0
- L-methionine biosynthesis II: 3, 0
- L-methionine biosynthesis I: 3, 0
- pyrimidine deoxyribonucleotide phosphorylation: 3, 0
- diacylglycerol and triacylglycerol biosynthesis: 3, 0
- tetrahydrofolate biosynthesis I: 3, 0
- pyrimidine deoxyribonucleotides dephosphorylation: 3, 0
- tyrosinedegradationI: 3, 0
- nitratereductionII(assimilatory), glutaminebiosynthesis, ammoniaassimilationcycleII, nitratereductionVI(assimilatory): 3, 0
- L-glutamine Biosynthesis: 3, 0
- glutathione-peroxide redox reactions: 3, 0
- formylTHFbiosynthesisI, formylTHFbiosynthesisII, folatetransformations, glycinebiosynthesisI, purinedegradationII(anaerobic), folatepolyglutamylationI, photorespiration: 3, 0
- glycine biosynthesis I: 3, 0
- TCAcyclevariationIV: 3, 0
- phospholipases: 3, 0
- serinebiosynthesis: 3, 0
- L-proline degradation I: 3, 0
- cyanatedegradation: 3, 0
- cyanate degradation: 3, 0
- UTP and CTP de novo biosynthesis: 3, 0
- starchdegradation: 3, 0
- aerobicrespiration--electrondonorIII: 3, 0
- glutathione biosynthesis: 3, 0
- CDP-diacylglycerol biosynthesis II: 2, 0
- mannitol degradation II: 2, 0
- purinedegradationIII(anaerobic), purinedegradationII(anaerobic), formateoxidationtoCOless_thansubgreater_than2less_than/subgreater_than: 2, 0
- glycolysisIV(plantcytosol): 2, 0
- sulfatereductionII(assimilatory): 2, 0
- TCAcyclevariationIII(eukaryotic): 2, 0
- Lysophosphatidylcholinebiosynthesis: 2, 0
- coniferinmetabolism: 2, 0
- coniferin metabolism: 2, 0
- monogalactosyldiacylglycerolbiosynthesis: 2, 0
- galactolipid biosynthesis I: 2, 0
- sucrosedegradationIII: 2, 0
- glycolysisI, glycolysisIV(plantcytosol): 2, 0
- oxidativeethanoldegradationIII, oxidativeethanoldegradationI, acetateconversiontoacetyl-CoA: 2, 0
- acetate conversion to acetyl-CoA: 2, 0
- mevalonate pathway I: 2, 0
- L-methionine degradation I (to L-homocysteine): 2, 0
- adenosine deoxyribonucleotides de novo biosynthesis I: 2, 0
- purine nucleotides degradation I (plants): 2, 0
- ureacycle, citrulline-nitricoxidecycle, argininebiosynthesisIII, argininebiosynthesisIV, argininebiosynthesisI, argininebiosynthesisII(acetylcycle): 2, 0
- nitric oxide biosynthesis II: 2, 0
- lysinebiosynthesisVI, homoserinebiosynthesis: 2, 0
- phytol degradation: 2, 0
- isoleucinebiosynthesisI(fromthreonine), isoleucinebiosynthesisIV, isoleucinedegradationI, isoleucinedegradationII: 2, 0
- L-isoleucine degradation II: 2, 0
- leucinedegradationI, leucinebiosynthesis, leucinedegradationIII: 2, 0
- L-leucine degradation III: 2, 0
- valinedegradationI, valinedegradationII, valinebiosynthesis: 2, 0
- L-valine degradation II: 2, 0
- L-citrulline degradation: 2, 0
- pyrimidineribonucleotidesinterconversion, salvagepathwaysofpyrimidineribonucleotides: 2, 0
- cellulose biosynthesis: 2, 0
- L-tyrosine biosynthesis III: 2, 0
- homocysteine and cysteine interconversion: 2, 0
- L-cysteine degradation III: 2, 0
- guanosine deoxyribonucleotides de novo biosynthesis I: 2, 0
- glycolysisI, gluconeogenesis, formaldehydeassimilationIII(dihydroxyacetonecycle), Calvin-Benson-Basshamcycle: 2, 0
- superpathwayofglyoxylatecycle, TCAcyclevariationIII(eukaryotic), TCAcyclevariationIV: 2, 0
- cyclic electron flow: 2, 0
- glutamatedegradationIV, 4-aminobutyratedegradationI: 2, 0
- 4-aminobutanoate degradation I: 2, 0
- glycolysisI, gluconeogenesis, glycolysisIV(plantcytosol), formaldehydeassimilationIII(dihydroxyacetonecycle): 2, 0
- starchbiosynthesis, glycogenbiosynthesisI(fromADP-D-Glucose): 2, 0
- glycogen biosynthesis I (from ADP-D-Glucose): 2, 0
- sucrose degradation II (sucrose synthase): 2, 0
- D-galactose degradation I (Leloir pathway): 2, 0
- glycogendegradationI, trehalosedegradationII(trehalase), glycolysisIII, GDP-glucosebiosynthesis, trehalosedegradationV, glucoseandglucose-1-phosphatedegradation: 2, 0
- glycolysis III (from glucose): 2, 0
- trehalose degradation V: 2, 0
- trehalose degradation II (cytosolic): 2, 0
- ascorbateglutathionecycle, glutathioneredoxreactionsI, glutathioneredoxreactionsII: 2, 0
- CDP-diacylglycerol biosynthesis I: 2, 0
- D-mannose degradation I: 2, 0
- formylTHFbiosynthesisI, formylTHFbiosynthesisII, folatetransformations, methioninebiosynthesisI: 2, 0
- homoserinebiosynthesis: 2, 0
- L-threonine biosynthesis: 2, 0
- Oxidative phosphorylation: 2, 0
- methylerythritolphosphatepathway: 2, 0
- gluconeogenesis, C4photosyntheticcarbonassimilationcycle: 2, 0
- mannitol biosynthesis: 2, 0
- myo-inositol biosynthesis: 2, 0
- aerobicrespiration--electrondonorIII, aerobicrespiration--electrondonorII, NADHtocytochromeless_thanigreater_thanboless_than/igreater_thanoxidaseelectrontransfer, NADHtocytochromeless_thanigreater_thanbdless_than/igreater_thanoxidaseelectrontransfer, NAD/NADHphosphorylationanddephosphorylation: 2, 0
- NAD/NADHphosphorylationanddephosphorylation: 2, 0
- Rubiscoshunt, glycolysisI, glycolysisIV(plantcytosol): 2, 0
- GDP-mannosebiosynthesisI, glycolysisI, gluconeogenesis, starchbiosynthesis, sucrosedegradationIII, sorbitolbiosynthesisI, GDP-mannosebiosynthesisII: 2, 0
- D-sorbitol biosynthesis I: 2, 0
- sucrosebiosynthesis, glycogendegradationI, glycogendegradationII, starchbiosynthesis, starchdegradation, GDP-glucosebiosynthesis, sucrosedegradationIII, glucoseandglucose-1-phosphatedegradation: 2, 0
- glycogen degradation II: 2, 0
- Rubiscoshunt, Calvin-Benson-Basshamcycle: 2, 0
- Proton transporting ATPase: 2, 0
- prolinebiosynthesisI, prolinebiosynthesisIII, prolinebiosynthesisII(fromarginine), argininedegradationVI(arginase2pathway): 2, 0
- C4photosyntheticcarbonassimilationcycle: 2, 0
- superpathwayofglycolysis,pyruvatedehydrogenase,TCA,andglyoxylatebypass, pyruvatefermentationtoacetateII: 2, 0
- superpathway of glycolysis, pyruvate dehydrogenase, TCA, and glyoxylate bypass: 2, 0
- pyruvate fermentation to acetate II: 2, 0
- oxidativeethanoldegradationIII, oxidativeethanoldegradationI: 2, 0
- prolinebiosynthesisI, citrullinebiosynthesis, prolinebiosynthesisIII, prolinebiosynthesisII(fromarginine), argininedegradationI(arginasepathway), argininedegradationVI(arginase2pathway): 2, 0
- aerobicrespiration--electrondonorIII, aerobicrespiration--electrondonorII, superpathwayofglyoxylatecycle, TCAcyclevariationIII(eukaryotic), TCAcyclevariationIV: 2, 0
- sucrosebiosynthesis: 2, 0
- glycolysisI, glycolysisIV(plantcytosol), formaldehydeassimilationIII(dihydroxyacetonecycle), Calvin-Benson-Basshamcycle: 2, 0
- UDP-α-D-xylose biosynthesis: 2, 0
- Purine metabolism: 2, 0
- CDP-diacylglycerolbiosynthesisII: 1, 0
- gluconeogenesis: 1, 0
- formylTHFbiosynthesisI, formylTHFbiosynthesisII, folatetransformations: 1, 0
- Cholinebiosynthesis: 1, 0
- Choline Biosynthesis: 1, 0
- GDP-mannosebiosynthesisI, colanicacidbuildingblocksbiosynthesis, ascorbatebiosynthesisI(L-galactosepathway), GDP-mannosemetabolism, GDP-mannosebiosynthesisII: 1, 0
- PEbiosynthesis: 1, 0
- PCbiosynthesis: 1, 0
- GDP-glucosebiosynthesis: 1, 0
- Phosphatidylinositolbiosynthesis: 1, 0
- Phosphatidylinositol Biosynthesis: 1, 0
- vitaminEbiosynthesis, tyrosinedegradationI: 1, 0
- vitamin E biosynthesis (tocopherols): 1, 0
- polyhydroxybutyratebiosynthesis, mevalonatepathway: 1, 0
- polyhydroxybutanoate biosynthesis: 1, 0
- salvagepathwaysofpurinenucleosidesII(plant): 1, 0
- adenine and adenosine salvage II: 1, 0
- methioninedegradationI(tohomocysteine), less_thanigreater_thanSless_than/igreater_than-adenosyl-L-methioninecycle: 1, 0
- inosine-5'-phosphatebiosynthesisII: 1, 0
- glycinebiosynthesisIII: 1, 0
- glycine biosynthesis III: 1, 0
- pyruvatefermentationtoethanolII, oxidativeethanoldegradationI: 1, 0
- pyruvate fermentation to ethanol II: 1, 0
- purinedegradationI(aerobic), salvagepathwaysofpurinenucleosidesII(plant): 1, 0
- ureacycle, citrullinebiosynthesis, argininedegradationI(arginasepathway), argininedegradationVII(arginase3pathway), argininedegradationVI(arginase2pathway): 1, 0
- L-arginine degradation VII (arginase 3 pathway): 1, 0
- asparaginebiosynthesisII: 1, 0
- L-asparagine biosynthesis II: 1, 0
- asparaginedegradationI: 1, 0
- L-asparagine degradation I: 1, 0
- acetyl-CoAbiosynthesis(fromcitrate): 1, 0
- acetyl-CoA biosynthesis from citrate: 1, 0
- citrullinedegradation: 1, 0
- phenylalaninebiosynthesisII: 1, 0
- cellulosebiosynthesis: 1, 0
- phenylalaninebiosynthesisI, phenylalaninebiosynthesisII, tyrosinebiosynthesisI, tyrosinebiosynthesisII, tyrosinebiosynthesisIII: 1, 0
- L-phenylalanine biosynthesis I: 1, 0
- UTP and CTP dephosphorylation II: 1, 0
- methioninebiosynthesisII: 1, 0
- methioninebiosynthesisI, methioninebiosynthesisII, homocysteineandcysteineinterconversion: 1, 0
- Triacylglycerolbiosynthesis: 1, 0
- formylTHFbiosynthesisI, tetrahydrofolatebiosynthesisII, formylTHFbiosynthesisII, tetrahydrofolatebiosynthesisI: 1, 0
- tetrahydrofolate biosynthesis II: 1, 0
- D-serine degradation: 1, 0
- phosphatidylethanolaminebiosynthesisII: 1, 0
- phosphatidylethanolaminebiosynthesisII, cholinebiosynthesisI: 1, 0
- nitratereductionII(assimilatory), nitratereductionVI(assimilatory): 1, 0
- Fe(III)-reductionandFe(II)transport: 1, 0
- iron reduction and absorption: 1, 0
- formylTHFbiosynthesisI, formylTHFbiosynthesisII, folatetransformations, purinedegradationIII(anaerobic), purinedegradationII(anaerobic), folatepolyglutamylationI, formaldehydeoxidationV(tetrahydrofolatepathway): 1, 0
- formylTHFbiosynthesisI, folatetransformations: 1, 0
- sucrosedegradationIII, sucrosedegradationI: 1, 0
- 5-aminoimidazoleribonucleotidebiosynthesisII, tetrahydrofolatebiosynthesisI: 1, 0
- formylTHFbiosynthesisI, formylTHFbiosynthesisII, folatetransformations, photorespiration: 1, 0
- sucrosebiosynthesis, colanicacidbuildingblocksbiosynthesis, galactosedegradationII, UDP-galactosebiosynthesis(salvagepathwayfromgalactoseusingUDP-glucose), glycogenbiosynthesisII(fromUDP-D-Glucose), sucrosedegradationIII: 1, 0
- glycogen biosynthesis II (from UDP-D-Glucose): 1, 0
- tetrapyrrolebiosynthesisI, tRNAchargingpathway: 1, 0
- tetrapyrrole biosynthesis I (from glutamate): 1, 0
- alaninedegradationII(toD-lactate): 1, 0
- argininebiosynthesisII(acetylcycle): 1, 0
- glutamatebiosynthesisV, ammoniaassimilationcycleII: 1, 0
- L-glutamate biosynthesis V: 1, 0
- glutamatebiosynthesisIV, ammoniaassimilationcycleII: 1, 0
- L-glutamate biosynthesis IV: 1, 0
- glutathioneredoxreactionsI: 1, 0
- glutamatedegradationIV, glutamatedependentacidresistance: 1, 0
- prolinebiosynthesisI, citrullinebiosynthesis: 1, 0
- prolinebiosynthesis: 1, 0
- glycolateandglyoxylatedegradationI, photorespiration: 1, 0
- glycolate and glyoxylate degradation I: 1, 0
- CDP-diacylglycerolbiosynthesisI, CDP-diacylglycerolbiosynthesisII: 1, 0
- threoninebiosynthesisfromhomoserine, methioninebiosynthesisII: 1, 0
- leucinedegradationI, mevalonatedegradation: 1, 0
- mevalonate degradation: 1, 0
- uratebiosynthesis, guanosinenucleotidesless_thanigreater_thandenovoless_than/igreater_thanbiosynthesis, purinedegradationI(aerobic), salvagepathwaysofpurinenucleosidesII(plant): 1, 0
- inosine 5'-phosphate degradation: 1, 0
- glyoxylatecycle: 1, 0
- L-cysteinedegradationII: 1, 0
- L-cysteine degradation II: 1, 0
- Lysophosphatidylglycerolbiosynthesis: 1, 0
- malate-oxaloacetate shuttle II: 1, 0
- glycolateandglyoxylatedegradationII, glyoxylatecycle: 1, 0
- glycolate and glyoxylate degradation II: 1, 0
- GDP-mannosebiosynthesisI, colanicacidbuildingblocksbiosynthesis, D-mannosedegradation, ascorbatebiosynthesisI(L-galactosepathway), mannitoldegradationII, GDP-mannosemetabolism, GDP-mannosebiosynthesisII: 1, 0
- formylTHFbiosynthesisI, formylTHFbiosynthesisII, folatetransformations, purinedegradationIII(anaerobic), purinedegradationII(anaerobic), tetrahydrofolatebiosynthesisI, formaldehydeoxidationV(tetrahydrofolatepathway): 1, 0
- formylTHFbiosynthesisI, formylTHFbiosynthesisII, folatetransformations, purinedegradationII(anaerobic), formaldehydeoxidationV(tetrahydrofolatepathway): 1, 0
- less thanigreater thanmyoless than/igreater than-inositolbiosynthesis: 1, 0
- less_thanigreater_thanmyoless_than/igreater_than-inositolbiosynthesis, lipid-independentphytatebiosynthesis: 1, 0
- water-water cycle: 1, 0
- nitratereductionII(assimilatory): 1, 0
- citrullinedegradation, ureacycle, citrullinebiosynthesis, prolinebiosynthesisII(fromarginine), argininebiosynthesisIV, argininebiosynthesisI, argininebiosynthesisII(acetylcycle): 1, 0
- citrullinebiosynthesis, prolinebiosynthesisIII, prolinebiosynthesisII(fromarginine), argininebiosynthesisIV, argininedegradationI(arginasepathway), argininedegradationVI(arginase2pathway): 1, 0
- gluconeogenesis, superpathwayofglyoxylatecycle: 1, 0
- gluconeogenesis, C4photosyntheticcarbonassimilationcycle, TCAcyclevariationIV: 1, 0
- triacylglycerolbiosynthesis: 1, 0
- tyrosinebiosynthesisI: 1, 0
- phenylalaninebiosynthesisII, tyrosinebiosynthesisII, tyrosinebiosynthesisIII: 1, 0
- PRPPbiosynthesisI: 1, 0
- PRPP biosynthesis: 1, 0
- prolinedegradationII: 1, 0
- ATP biosynthesis: 1, 0
- protective electron sinks in the thylakoid membrane (PSII to PTOX): 1, 0
- pentosephosphatepathway(non-oxidativebranch), Rubiscoshunt, formaldehydeassimilationIII(dihydroxyacetonecycle), Calvin-Benson-Basshamcycle: 1, 0
- Porphyrin metabolism: 1, 0
- glycerol-3-phosphate shuttle: 1, 0
- chlorophyllcycle, chlorophyllless_thanigreater_thanaless_than/igreater_thanbiosynthesisI: 1, 0
- oxidativeethanoldegradationIII: 1, 0
- cellulose degradation II: 1, 0
- digalactosyldiacylglycerolbiosynthesis: 1, 0
- reactive oxygen species production: 1, 0
- sulfide oxidation III (to sulfite): 1, 0
- ureacycle: 1, 0
- CDP-diacylglycerolbiosynthesisI, triacylglycerolbiosynthesis: 1, 0
- homocysteineandcysteineinterconversion: 1, 0
- fructandegradation: 1, 0
- fructan degradation: 1, 0
- cholinebiosynthesisI: 1, 0
- cholinebiosynthesisI, phosphatidylcholinebiosynthesisII, phosphatidylcholinebiosynthesisIV: 1, 0
- phosphatidylcholine biosynthesis IV: 1, 0
- cholinebiosynthesisI, phosphatidylcholinebiosynthesisII: 1, 0
- tyrosinebiosynthesisII: 1, 0
- cholinebiosynthesisIII, phosphatidylcholinebiosynthesisI, phosphatidylcholinebiosynthesisII: 1, 0
- choline biosynthesis III: 1, 0
- phosphatidylcholine biosynthesis I: 1, 0
- glutamatedegradationIV: 1, 0
- xylanbiosynthesis: 1, 0
- xylan biosynthesis: 1, 0
- long-chain acyl-CoA synthetase pathway: 1, 0
- acrylate degradation I: 1, 0
- TCAcyclevariationIII(eukaryotic), TCAcyclevariationIV: 1, 0
- galactosedegradationII, sucrosedegradationIII: 1, 0
- sulfatereductionI(assimilatory), sulfatereductionIII(dissimilatory), sulfiteoxidationIII, sulfatereductionII(assimilatory), sulfateactivationforsulfonation: 1, 0
- sulfite oxidation III: 1, 0
- sulfate activation for sulfonation: 1, 0
- assimilatory sulfate reduction I: 1, 0
- sulfiteoxidationIV: 1, 0
- sulfite oxidation IV (sulfite oxidase): 1, 0
- methioninedegradationI(tohomocysteine), S-adenosylmethioninebiosynthesis, ethylenebiosynthesisfrommethionine, less_thanigreater_thanSless_than/igreater_than-adenosyl-L-methioninecycle, 2'-deoxymugineicacidphytosiderophorebiosynthesis: 1, 0
- ethene biosynthesis I (plants): 1, 0
- 2'-deoxymugineic acid phytosiderophore biosynthesis: 1, 0
- S-adenosyl-L-methionine biosynthesis: 1, 0
- thioredoxinpathway: 1, 0
- thioredoxin pathway: 1, 0
- isoleucinebiosynthesisI(fromthreonine), hypoglycinbiosynthesis: 1, 0
- hypoglycin biosynthesis: 1, 0
- glycinebiosynthesisIV: 1, 0
- glycine biosynthesis IV: 1, 0
- threoninebiosynthesisfromhomoserine: 1, 0
- formylTHFbiosynthesisI, formylTHFbiosynthesisII: 1, 0
- pentosephosphatepathway(non-oxidativebranch), Rubiscoshunt, formaldehydeassimilationIII(dihydroxyacetonecycle): 1, 0
- 4-hydroxyphenylpyruvatebiosynthesis, tyrosinedegradationI: 1, 0
- 3-(4-hydroxyphenyl)pyruvate biosynthesis: 1, 0
- tyrosinedegradationIII, tyrosinebiosynthesisI: 1, 0
- L-tyrosine degradation III: 1, 0
- UDP-D-xylosebiosynthesis: 1, 0
- UDP-D-xylosebiosynthesis, colanicacidbuildingblocksbiosynthesis, galactosedegradationII: 1, 0
- ureadegradationII: 1, 0
- urea degradation II: 1, 0
- Sufur metabolism: 1, 0
- N2 Metabolism: 1, 0

Biomass reaction Arabidopsis biomass: 4.73242e-05 pMET [cytoplasm] + 0.000106345 pASP [cytoplasm] + 3.43013e-05 pHIS [cytoplasm] + 7.18158e-05 pILE [cytoplasm] + 8.99449e-05 pTHR [cytoplasm] + 0.000158726 pSER [cytoplasm] + 0.000156495 pLEU [cytoplasm] + 0.000135872 pVAL [cytoplasm] + 8.99449e-05 pGLY [cytoplasm] + 0.000103362 pPHE [cytoplasm] + 0.000128186 pGLU [cytoplasm] + 0.000198604 pALA [cytoplasm] + 0.000108295 pARG [cytoplasm] + 0.000111662 pLYS [cytoplasm] + 0.000106345 pASN [cytoplasm] + 0.000128186 pGLN [cytoplasm] + 7.20218e-05 pTYR [cytoplasm] + 0.000383178 CAII [vacuole] + 0.00228181 CELLULOSE [cytoplasm] + 0.000335783 Palmitate [cytoplasm] + 0.000153501 GLYCEROL-3P [cytoplasm] + 0.000783773 KI [vacuole] + 0.000252549 MGII [vacuole] + 0.000321076 STARCH [plastid] + 0.000494187 XYLAN [cytoplasm] + 0.000198189 L-ALPHA-ALANINE [cytoplasm] + 4.07771e-05 L-ASPARTATE [cytoplasm] + 0.000114832 Citrate [cytoplasm] + 2.47838e-06 Fumarate [cytoplasm] + 4.19579e-05 4-AMINO-BUTYRATE [cytoplasm] + 0.000151902 L-Glutamine [cytoplasm] + 0.000138102 L-Glutamate [cytoplasm] + 0.000187086 L-Malate [cytoplasm] + 6.12087e-05 Sucrose [cytoplasm] + 2.89373e-05 Succinate [cytoplasm] =>